Carnobacterium_maltaromaticum_S39_bc39_testmultiplegenomes (TheMEMOLab/SalmonMicrobialGenomeAtlas_SMGA): Reactions with no subsystem (part 3 of 3)
Organism: Carnobacterium maltaromaticum
269 reactions and 351 genes.

200. teichuronic acid n45 unlinked GalNAc GlcA repeated (R_rxn09996)
   45 UDP-D-glucuronate + 45 UDP-N-acetyl-D-galactosamine <=> 45 UDP + 45 UMP + Teichuronic acid GlcA GalNac 45 repeating unit C630H945N45O630P45  (cytosol)
   Genes: (Carnobacterium_maltaromaticum_S39_bc39__testmultiplegenomes.RAST.CDS.4216 or Carnobacterium_maltaromaticum_S39_bc39__testmultiplegenomes.RAST.CDS.4217) and Carnobacterium_maltaromaticum_S39_bc39__testmultiplegenomes.RAST.CDS.4219

201. NAD kinase dTTP (R_rxn10060), EC 2.7.1.23
   NAD+ + DTTP => H+ + NADP+ + DTDP  (cytosol)
   Genes: Carnobacterium_maltaromaticum_S39_bc39__testmultiplegenomes.RAST.CDS.3272

202. CDP glycerol polyglycerophosphate glycerophosphotransferase (R_rxn10192), EC 2.7.8.12
   acbdma14gapuc + 45 CDPglycerol <=> 45 H+ + 45 CMP + prl45tca  (cytosol)
   Genes: Carnobacterium_maltaromaticum_S39_bc39__testmultiplegenomes.RAST.CDS.1178

203. Polyglycerol phosphate alpha glucosyltransferase (R_rxn10193), EC 2.4.1.52
   45 UDPglucose + prl45tca <=> 45 UDP + prl45tcaglc  (cytosol)
   Genes: Carnobacterium_maltaromaticum_S39_bc39__testmultiplegenomes.RAST.CDS.212 or Carnobacterium_maltaromaticum_S39_bc39__testmultiplegenomes.RAST.CDS.3460

204. isoheptadecanoyl Diacylglycerol kinase (R_rxn10253), EC 2.7.1.107
   ATP + 12dihdglyc <=> ADP + pai17  (cytosol)
   Genes: Carnobacterium_maltaromaticum_S39_bc39__testmultiplegenomes.RAST.CDS.2573

205. isoheptadecanoyl phosphatidate cytidylyltransferase (R_rxn10220), EC 2.7.7.41
   CTP + pai17 => H+ + Diphosphate + cdpdihpdecg  (cytosol)
   Genes: Carnobacterium_maltaromaticum_S39_bc39__testmultiplegenomes.RAST.CDS.2694 or Carnobacterium_maltaromaticum_S39_bc39__testmultiplegenomes.RAST.CDS.2693

206. anteisoheptadecanoyl Diacylglycerol kinase (R_rxn10254), EC 2.7.1.107
   ATP + 12daihdglyc <=> ADP + paai17  (cytosol)
   Genes: Carnobacterium_maltaromaticum_S39_bc39__testmultiplegenomes.RAST.CDS.2573

207. anteisoheptadecanoyl phosphatidate cytidylyltransferase (R_rxn10221), EC 2.7.7.41
   CTP + paai17 => H+ + Diphosphate + cdpdaihpdecg  (cytosol)
   Genes: Carnobacterium_maltaromaticum_S39_bc39__testmultiplegenomes.RAST.CDS.2693 or Carnobacterium_maltaromaticum_S39_bc39__testmultiplegenomes.RAST.CDS.2694

208. isotetradecanoyl Diacylglycerol kinase (R_rxn10255), EC 2.7.1.107
   ATP + 12ditdglyc <=> ADP + pai14  (cytosol)
   Genes: Carnobacterium_maltaromaticum_S39_bc39__testmultiplegenomes.RAST.CDS.2573

209. isotetradecanoyl phosphatidate cytidylyltransferase (R_rxn10222), EC 2.7.7.41
   CTP + pai14 => H+ + Diphosphate + cdpditdecg  (cytosol)
   Genes: Carnobacterium_maltaromaticum_S39_bc39__testmultiplegenomes.RAST.CDS.2694 or Carnobacterium_maltaromaticum_S39_bc39__testmultiplegenomes.RAST.CDS.2693

210. isopentadecanoyl Diacylglycerol kinase (R_rxn10256), EC 2.7.1.107
   ATP + 12dipdglyc <=> ADP + pai15  (cytosol)
   Genes: Carnobacterium_maltaromaticum_S39_bc39__testmultiplegenomes.RAST.CDS.2573

211. isopentadecanoyl phosphatidate cytidylyltransferase (R_rxn10223), EC 2.7.7.41
   CTP + pai15 => H+ + Diphosphate + cdpdipdecg  (cytosol)
   Genes: Carnobacterium_maltaromaticum_S39_bc39__testmultiplegenomes.RAST.CDS.2693 or Carnobacterium_maltaromaticum_S39_bc39__testmultiplegenomes.RAST.CDS.2694

212. anteisopentadecanoyl Diacylglycerol kinase (R_rxn10257), EC 2.7.1.107
   ATP + 12daipdglyc <=> ADP + paai15  (cytosol)
   Genes: Carnobacterium_maltaromaticum_S39_bc39__testmultiplegenomes.RAST.CDS.2573

213. anteisopentadecanoyl phosphatidate cytidylyltransferase (R_rxn10224), EC 2.7.7.41
   CTP + paai15 => H+ + Diphosphate + cdpdaipdecg  (cytosol)
   Genes: Carnobacterium_maltaromaticum_S39_bc39__testmultiplegenomes.RAST.CDS.2694 or Carnobacterium_maltaromaticum_S39_bc39__testmultiplegenomes.RAST.CDS.2693

214. isohexadecanoyl Diacylglycerol kinase (R_rxn10258), EC 2.7.1.107
   ATP + 12dixdglyc => ADP + pai16  (cytosol)
   Genes: Carnobacterium_maltaromaticum_S39_bc39__testmultiplegenomes.RAST.CDS.2573

215. isohexadecanoyl phosphatidate cytidylyltransferase (R_rxn10225), EC 2.7.7.41
   CTP + pai16 => H+ + Diphosphate + cdpdihdecg  (cytosol)
   Genes: Carnobacterium_maltaromaticum_S39_bc39__testmultiplegenomes.RAST.CDS.2693 or Carnobacterium_maltaromaticum_S39_bc39__testmultiplegenomes.RAST.CDS.2694

216. palmitoyl lipoteichoic acid synthesis n24 linked unsubstituted (R_rxn10289), EC 2.7.8.12
   24 CDPglycerol + diglcpg160 <=> 24 H+ + 24 CMP + palmtca1  (cytosol)
   Genes: Carnobacterium_maltaromaticum_S39_bc39__testmultiplegenomes.RAST.CDS.1178

217. palmitoyl lipoteichoic acid synthesis n24 linked glucose substituted (R_rxn10298), EC 2.4.1.52
   24 UDPglucose + palmtca1 <=> 24 UDP + palmtcaglc  (cytosol)
   Genes: Carnobacterium_maltaromaticum_S39_bc39__testmultiplegenomes.RAST.CDS.3460 or Carnobacterium_maltaromaticum_S39_bc39__testmultiplegenomes.RAST.CDS.212

218. palmitoyl lipoteichoic acid synthesis n24 linked N acetylglucosamine substituted (R_rxn10307), EC 2.7.8.-
   24 UDP-N-acetyl-D-glucosamine + palmtca1 <=> 24 UDP + palmtcaacgam  (cytosol)
   Genes: Carnobacterium_maltaromaticum_S39_bc39__testmultiplegenomes.RAST.CDS.3745

219. myristoyl lipoteichoic acid synthesis n24 linked unsubstituted (R_rxn10290), EC 2.7.8.12
   24 CDPglycerol + diglcpg140 <=> 24 H+ + 24 CMP + myrstca1  (cytosol)
   Genes: Carnobacterium_maltaromaticum_S39_bc39__testmultiplegenomes.RAST.CDS.1178

220. myristoyl lipoteichoic acid synthesis n24 linked glucose substituted (R_rxn10299), EC 2.4.1.52
   24 UDPglucose + myrstca1 <=> 24 UDP + myrstcaglc  (cytosol)
   Genes: Carnobacterium_maltaromaticum_S39_bc39__testmultiplegenomes.RAST.CDS.3460 or Carnobacterium_maltaromaticum_S39_bc39__testmultiplegenomes.RAST.CDS.212

221. myristoyl lipoteichoic acid synthesis n24 linked N acetylglucosamine substituted (R_rxn10308), EC 2.7.8.-
   24 UDP-N-acetyl-D-glucosamine + myrstca1 <=> 24 UDP + myrstcaacgam  (cytosol)
   Genes: Carnobacterium_maltaromaticum_S39_bc39__testmultiplegenomes.RAST.CDS.3745

222. stearoyl lipoteichoic acid synthesis n24 linked unsubstituted (R_rxn10291), EC 2.7.8.12
   24 CDPglycerol + diglcpg180 <=> 24 H+ + 24 CMP + sttca1  (cytosol)
   Genes: Carnobacterium_maltaromaticum_S39_bc39__testmultiplegenomes.RAST.CDS.1178

223. stearoyl lipoteichoic acid synthesis n24 linked glucose substituted (R_rxn10300), EC 2.4.1.52
   24 UDPglucose + sttca1 <=> 24 UDP + sttcaglc  (cytosol)
   Genes: Carnobacterium_maltaromaticum_S39_bc39__testmultiplegenomes.RAST.CDS.212 or Carnobacterium_maltaromaticum_S39_bc39__testmultiplegenomes.RAST.CDS.3460

224. stearoyl lipoteichoic acid synthesis n24 linked N acetylglucosamine substituted (R_rxn10309), EC 2.7.8.-
   24 UDP-N-acetyl-D-glucosamine + sttca1 <=> 24 UDP + sttcaacgam  (cytosol)
   Genes: Carnobacterium_maltaromaticum_S39_bc39__testmultiplegenomes.RAST.CDS.3745

225. isoheptadecanoyl lipoteichoic acid synthesis n24 linked unsubstituted (R_rxn10292), EC 2.7.8.12
   24 CDPglycerol + diglcpgi17 <=> 24 H+ + 24 CMP + i17tca1  (cytosol)
   Genes: Carnobacterium_maltaromaticum_S39_bc39__testmultiplegenomes.RAST.CDS.1178

226. anteisoheptadecanoyl lipoteichoic acid synthesis n24 linked unsubstituted (R_rxn10293), EC 2.7.8.12
   24 CDPglycerol + diglcpgai17 <=> 24 H+ + 24 CMP + ai17tca1  (cytosol)
   Genes: Carnobacterium_maltaromaticum_S39_bc39__testmultiplegenomes.RAST.CDS.1178

227. isotetradecanoyl lipoteichoic acid synthesis n24 linked unsubstituted (R_rxn10294), EC 2.7.8.12
   24 CDPglycerol + diglcpgi14 <=> 24 H+ + 24 CMP + i14tca1  (cytosol)
   Genes: Carnobacterium_maltaromaticum_S39_bc39__testmultiplegenomes.RAST.CDS.1178

228. isotetradecanoyl lipoteichoic acid synthesis n24 linked glucose substituted (R_rxn10303), EC 2.4.1.52
   24 UDPglucose + i14tca1 <=> 24 UDP + i14tcaglc  (cytosol)
   Genes: Carnobacterium_maltaromaticum_S39_bc39__testmultiplegenomes.RAST.CDS.212 or Carnobacterium_maltaromaticum_S39_bc39__testmultiplegenomes.RAST.CDS.3460

229. isotetradecanoyl lipoteichoic acid synthesis n24 linked N acetylglucosamine substituted (R_rxn10312), EC 2.7.8.-
   24 UDP-N-acetyl-D-glucosamine + i14tca1 <=> 24 UDP + i14tcaacgam  (cytosol)
   Genes: Carnobacterium_maltaromaticum_S39_bc39__testmultiplegenomes.RAST.CDS.3745

230. isopentadecanoyl lipoteichoic acid synthesis n24 linked unsubstituted (R_rxn10295), EC 2.7.8.12
   24 CDPglycerol + diglcpgi15 <=> 24 H+ + 24 CMP + i15tca1  (cytosol)
   Genes: Carnobacterium_maltaromaticum_S39_bc39__testmultiplegenomes.RAST.CDS.1178

231. isopentadecanoyl lipoteichoic acid synthesis n24 linked N acetylglucosamine substituted (R_rxn10313), EC 2.7.8.-
   24 UDP-N-acetyl-D-glucosamine + i15tca1 <=> 24 UDP + i15tcaacgam  (cytosol)
   Genes: Carnobacterium_maltaromaticum_S39_bc39__testmultiplegenomes.RAST.CDS.3745

232. anteisopentadecanoyl lipoteichoic acid synthesis n24 linked unsubstituted (R_rxn10296), EC 2.7.8.12
   24 CDPglycerol + diglcpgai15 <=> 24 H+ + 24 CMP + ai15tca1  (cytosol)
   Genes: Carnobacterium_maltaromaticum_S39_bc39__testmultiplegenomes.RAST.CDS.1178

233. anteisopentadecanoyl lipoteichoic acid synthesis n24 linked N acetylglucosamine substituted (R_rxn10314), EC 2.7.8.-
   24 UDP-N-acetyl-D-glucosamine + ai15tca1 <=> 24 UDP + ai15tcaacgam  (cytosol)
   Genes: Carnobacterium_maltaromaticum_S39_bc39__testmultiplegenomes.RAST.CDS.3745

234. isohexadecanoyl lipoteichoic acid synthesis n24 linked unsubstituted (R_rxn10297), EC 2.7.8.12
   24 CDPglycerol + diglcpgi16 <=> 24 H+ + 24 CMP + i16tca1  (cytosol)
   Genes: Carnobacterium_maltaromaticum_S39_bc39__testmultiplegenomes.RAST.CDS.1178

235. isohexadecanoyl lipoteichoic acid synthesis n24 linked glucose substituted (R_rxn10306), EC 2.4.1.52
   24 UDPglucose + i16tca1 <=> 24 UDP + i16tcaglc  (cytosol)
   Genes: Carnobacterium_maltaromaticum_S39_bc39__testmultiplegenomes.RAST.CDS.212 or Carnobacterium_maltaromaticum_S39_bc39__testmultiplegenomes.RAST.CDS.3460

236. isohexadecanoyl lipoteichoic acid synthesis n24 linked N acetylglucosamine substituted (R_rxn10315), EC 2.7.8.-
   24 UDP-N-acetyl-D-glucosamine + i16tca1 <=> 24 UDP + i16tcaacgam  (cytosol)
   Genes: Carnobacterium_maltaromaticum_S39_bc39__testmultiplegenomes.RAST.CDS.3745

237. Methyltransferase (R_rxn11944), EC 2.1.1.-
   S-Adenosyl-L-methionine + thglu => H+ + S-Adenosyl-L-homocysteine + 5mthglu  (cytosol)
   Genes: Carnobacterium_maltaromaticum_S39_bc39__testmultiplegenomes.RAST.CDS.1592 or Carnobacterium_maltaromaticum_S39_bc39__testmultiplegenomes.RAST.CDS.1593 or Carnobacterium_maltaromaticum_S39_bc39__testmultiplegenomes.RAST.CDS.1591

238. 2 octaprenyl 6 methoxyphenol hydroxylase (R_rxn12224)
   O2 + 2-Octaprenyl-6-methoxyphenol => H2O + 2-Octaprenyl-6-methoxy-1,4-benzoquinone  (cytosol)
   Genes: unknown gene

239. 2 octaprenylphenol hydroxylase (R_rxn12225)
   O2 + 2 2-Octaprenylphenol => 2 2-Octaprenyl-6-hydroxyphenol  (cytosol)
   Genes: unknown gene

240. RXN0 6975c (R_rxn12633), EC 3.4.13.18
   H2O + alaasp <=> L-Aspartate + L-Alanine  (cytosol)
   Genes: (Carnobacterium_maltaromaticum_S39_bc39__testmultiplegenomes.RAST.CDS.1191 or Carnobacterium_maltaromaticum_S39_bc39__testmultiplegenomes.RAST.CDS.3481) or (Carnobacterium_maltaromaticum_S39_bc39__testmultiplegenomes.RAST.CDS.3018 or Carnobacterium_maltaromaticum_S39_bc39__testmultiplegenomes.RAST.CDS.3019)

241. methionyl aminopeptidase (R_rxn12636)
   H2O + H+ + metala <=> L-Methionine + L-Alanine  (cytosol)
   Genes: (Carnobacterium_maltaromaticum_S39_bc39__testmultiplegenomes.RAST.CDS.1191 or Carnobacterium_maltaromaticum_S39_bc39__testmultiplegenomes.RAST.CDS.3481) or (Carnobacterium_maltaromaticum_S39_bc39__testmultiplegenomes.RAST.CDS.3018 or Carnobacterium_maltaromaticum_S39_bc39__testmultiplegenomes.RAST.CDS.3019)

242. RXN0 6976c (R_rxn12639), EC 3.4.13.18
   H2O + alagln <=> L-Glutamine + L-Alanine  (cytosol)
   Genes: (Carnobacterium_maltaromaticum_S39_bc39__testmultiplegenomes.RAST.CDS.3481 or Carnobacterium_maltaromaticum_S39_bc39__testmultiplegenomes.RAST.CDS.1191) or (Carnobacterium_maltaromaticum_S39_bc39__testmultiplegenomes.RAST.CDS.3019 or Carnobacterium_maltaromaticum_S39_bc39__testmultiplegenomes.RAST.CDS.3018)

243. methionyl aminopeptidase (R_rxn12640)
   H2O + alaglu <=> L-Glutamate + L-Alanine  (cytosol)
   Genes: (Carnobacterium_maltaromaticum_S39_bc39__testmultiplegenomes.RAST.CDS.3481 or Carnobacterium_maltaromaticum_S39_bc39__testmultiplegenomes.RAST.CDS.1191) or (Carnobacterium_maltaromaticum_S39_bc39__testmultiplegenomes.RAST.CDS.3019 or Carnobacterium_maltaromaticum_S39_bc39__testmultiplegenomes.RAST.CDS.3018)

244. RXN0 6977c (R_rxn12641), EC 3.4.13.18
   H2O + L-alanylglycine <=> L-Alanine + Glycine  (cytosol)
   Genes: (Carnobacterium_maltaromaticum_S39_bc39__testmultiplegenomes.RAST.CDS.3481 or Carnobacterium_maltaromaticum_S39_bc39__testmultiplegenomes.RAST.CDS.1191) or (Carnobacterium_maltaromaticum_S39_bc39__testmultiplegenomes.RAST.CDS.3018 or Carnobacterium_maltaromaticum_S39_bc39__testmultiplegenomes.RAST.CDS.3019)

245. RXN0 6978c (R_rxn12642), EC 3.4.13.18
   H2O + L alaninylhistidine <=> L-Alanine + L-Histidine  (cytosol)
   Genes: (Carnobacterium_maltaromaticum_S39_bc39__testmultiplegenomes.RAST.CDS.1191 or Carnobacterium_maltaromaticum_S39_bc39__testmultiplegenomes.RAST.CDS.3481) or (Carnobacterium_maltaromaticum_S39_bc39__testmultiplegenomes.RAST.CDS.3018 or Carnobacterium_maltaromaticum_S39_bc39__testmultiplegenomes.RAST.CDS.3019)

246. methionyl aminopeptidase (R_rxn12644)
   H2O + L alaninylthreonine <=> L-Alanine + L-Threonine  (cytosol)
   Genes: (Carnobacterium_maltaromaticum_S39_bc39__testmultiplegenomes.RAST.CDS.3481 or Carnobacterium_maltaromaticum_S39_bc39__testmultiplegenomes.RAST.CDS.1191) or (Carnobacterium_maltaromaticum_S39_bc39__testmultiplegenomes.RAST.CDS.3018 or Carnobacterium_maltaromaticum_S39_bc39__testmultiplegenomes.RAST.CDS.3019)

247. methionyl aminopeptidase (R_rxn12634)
   H2O + L glycinylglutamate <=> L-Glutamate + Glycine  (cytosol)
   Genes: (Carnobacterium_maltaromaticum_S39_bc39__testmultiplegenomes.RAST.CDS.3481 or Carnobacterium_maltaromaticum_S39_bc39__testmultiplegenomes.RAST.CDS.1191) or (Carnobacterium_maltaromaticum_S39_bc39__testmultiplegenomes.RAST.CDS.3019 or Carnobacterium_maltaromaticum_S39_bc39__testmultiplegenomes.RAST.CDS.3018)

248. 10 Formyltetrahydrofolate L glutamate ligase ADP forming (R_rxn01210), EC 6.3.2.12, 6.3.2.17
   ATP + L-Glutamate + 10-Formyltetrahydrofolate => ADP + Phosphate + H+ + 10-Formyltetrahydrofolyl L-glutamate  (cytosol)
   Genes: Carnobacterium_maltaromaticum_S39_bc39__testmultiplegenomes.RAST.CDS.1888 and Carnobacterium_maltaromaticum_S39_bc39__testmultiplegenomes.RAST.CDS.1888

249. RXN0 6974c (R_rxn12635), EC 3.4.13.18
   H2O + L Glycinylmethionine <=> L-Methionine + Glycine  (cytosol)
   Genes: (Carnobacterium_maltaromaticum_S39_bc39__testmultiplegenomes.RAST.CDS.1191 or Carnobacterium_maltaromaticum_S39_bc39__testmultiplegenomes.RAST.CDS.3481) or (Carnobacterium_maltaromaticum_S39_bc39__testmultiplegenomes.RAST.CDS.3019 or Carnobacterium_maltaromaticum_S39_bc39__testmultiplegenomes.RAST.CDS.3018)

250. RXN0 6987c (R_rxn12637), EC 3.4.13.18
   H2O + glyasp <=> L-Aspartate + Glycine  (cytosol)
   Genes: (Carnobacterium_maltaromaticum_S39_bc39__testmultiplegenomes.RAST.CDS.1191 or Carnobacterium_maltaromaticum_S39_bc39__testmultiplegenomes.RAST.CDS.3481) or (Carnobacterium_maltaromaticum_S39_bc39__testmultiplegenomes.RAST.CDS.3018 or Carnobacterium_maltaromaticum_S39_bc39__testmultiplegenomes.RAST.CDS.3019)

251. methionyl aminopeptidase (R_rxn12645)
   H2O + glyasn <=> Glycine + L-Asparagine  (cytosol)
   Genes: (Carnobacterium_maltaromaticum_S39_bc39__testmultiplegenomes.RAST.CDS.1191 or Carnobacterium_maltaromaticum_S39_bc39__testmultiplegenomes.RAST.CDS.3481) or (Carnobacterium_maltaromaticum_S39_bc39__testmultiplegenomes.RAST.CDS.3019 or Carnobacterium_maltaromaticum_S39_bc39__testmultiplegenomes.RAST.CDS.3018)

252. RXN0 6983c (R_rxn12646), EC 3.4.13.18
   H2O + L glycinylglutamine <=> L-Glutamine + Glycine  (cytosol)
   Genes: (Carnobacterium_maltaromaticum_S39_bc39__testmultiplegenomes.RAST.CDS.1191 or Carnobacterium_maltaromaticum_S39_bc39__testmultiplegenomes.RAST.CDS.3481) or (Carnobacterium_maltaromaticum_S39_bc39__testmultiplegenomes.RAST.CDS.3019 or Carnobacterium_maltaromaticum_S39_bc39__testmultiplegenomes.RAST.CDS.3018)

253. Gly Cys aminopeptidase (R_rxn12844), EC 3.4.11.2
   H2O + glycys <=> Glycine + L-Cysteine  (cytosol)
   Genes: (Carnobacterium_maltaromaticum_S39_bc39__testmultiplegenomes.RAST.CDS.1191 or Carnobacterium_maltaromaticum_S39_bc39__testmultiplegenomes.RAST.CDS.3481) or (Carnobacterium_maltaromaticum_S39_bc39__testmultiplegenomes.RAST.CDS.3018 or Carnobacterium_maltaromaticum_S39_bc39__testmultiplegenomes.RAST.CDS.3019)

254. Gly Leu aminopeptidase (R_rxn12845), EC 3.4.11.2
   H2O + Glycylleucine <=> Glycine + L-Leucine  (cytosol)
   Genes: (Carnobacterium_maltaromaticum_S39_bc39__testmultiplegenomes.RAST.CDS.3481 or Carnobacterium_maltaromaticum_S39_bc39__testmultiplegenomes.RAST.CDS.1191) or (Carnobacterium_maltaromaticum_S39_bc39__testmultiplegenomes.RAST.CDS.3019 or Carnobacterium_maltaromaticum_S39_bc39__testmultiplegenomes.RAST.CDS.3018)

255. Gly Phe aminopeptidase (R_rxn12846), EC 3.4.11.2
   H2O + Glycylphenylalanine <=> Glycine + L-Phenylalanine  (cytosol)
   Genes: (Carnobacterium_maltaromaticum_S39_bc39__testmultiplegenomes.RAST.CDS.1191 or Carnobacterium_maltaromaticum_S39_bc39__testmultiplegenomes.RAST.CDS.3481) or (Carnobacterium_maltaromaticum_S39_bc39__testmultiplegenomes.RAST.CDS.3018 or Carnobacterium_maltaromaticum_S39_bc39__testmultiplegenomes.RAST.CDS.3019)

256. Gly Try aminopeptidase (R_rxn12847), EC 3.4.11.2
   H2O + glytyr <=> Glycine + L-Tyrosine  (cytosol)
   Genes: (Carnobacterium_maltaromaticum_S39_bc39__testmultiplegenomes.RAST.CDS.1191 or Carnobacterium_maltaromaticum_S39_bc39__testmultiplegenomes.RAST.CDS.3481) or (Carnobacterium_maltaromaticum_S39_bc39__testmultiplegenomes.RAST.CDS.3018 or Carnobacterium_maltaromaticum_S39_bc39__testmultiplegenomes.RAST.CDS.3019)

257. L methionine thioredoxin disulfide S oxidoreductase L methionine R S oxide forming (R_rxn07439), EC 1.8.4.14
   H2O + L-Methionine + Oxidized thioredoxin <=> Reduced thioredoxin + L-methionine-R-sulfoxide  (cytosol)
   Genes: Carnobacterium_maltaromaticum_S39_bc39__testmultiplegenomes.RAST.CDS.1876

258. O3 acetyl L serine thiosulfate 2 amino 2 carboxyethyltransferase reducing L cysteine forming (R_rxn05733), EC 2.5.1.47, 2.5.1.49
   O-Acetyl-L-serine + Reduced thioredoxin + Thiosulfate => H+ + Acetate + L-Cysteine + Oxidized thioredoxin + Sulfite  (cytosol)
   Genes: Carnobacterium_maltaromaticum_S39_bc39__testmultiplegenomes.RAST.CDS.806

259. peptide methionine thioredoxin disulfide S oxidoreductase (R_rxn07438), EC 1.8.4.12
   H2O + Oxidized thioredoxin + peptmet_L <=> Reduced thioredoxin + peptmetox_L  (cytosol)
   Genes: Carnobacterium_maltaromaticum_S39_bc39__testmultiplegenomes.RAST.CDS.2935

260. methionyl aminopeptidase (R_rxn12638)
   H2O + Glycylproline => Glycine + L-Proline  (cytosol)
   Genes: (Carnobacterium_maltaromaticum_S39_bc39__testmultiplegenomes.RAST.CDS.1191 or Carnobacterium_maltaromaticum_S39_bc39__testmultiplegenomes.RAST.CDS.3481) or (Carnobacterium_maltaromaticum_S39_bc39__testmultiplegenomes.RAST.CDS.3019 or Carnobacterium_maltaromaticum_S39_bc39__testmultiplegenomes.RAST.CDS.3018)

261. RXN0 6979c (R_rxn12643), EC 3.4.13.18
   H2O + L alaninylleucine => L-Alanine + L-Leucine  (cytosol)
   Genes: (Carnobacterium_maltaromaticum_S39_bc39__testmultiplegenomes.RAST.CDS.1191 or Carnobacterium_maltaromaticum_S39_bc39__testmultiplegenomes.RAST.CDS.3481) or (Carnobacterium_maltaromaticum_S39_bc39__testmultiplegenomes.RAST.CDS.3019 or Carnobacterium_maltaromaticum_S39_bc39__testmultiplegenomes.RAST.CDS.3018)

262. Protein biosynthesis (R_rxn13782)
   => proteinsynth  (cytosol)
   Genes: (Carnobacterium_maltaromaticum_S39_bc39__testmultiplegenomes.RAST.CDS.4599 and (Carnobacterium_maltaromaticum_S39_bc39__testmultiplegenomes.RAST.CDS.1960 or Carnobacterium_maltaromaticum_S39_bc39__testmultiplegenomes.RAST.CDS.1962 or Carnobacterium_maltaromaticum_S39_bc39__testmultiplegenomes.RAST.CDS.1961) and Carnobacterium_maltaromaticum_S39_bc39__testmultiplegenomes.RAST.CDS.2609 and Carnobacterium_maltaromaticum_S39_bc39__testmultiplegenomes.RAST.CDS.2196 and (Carnobacterium_maltaromaticum_S39_bc39__testmultiplegenomes.RAST.CDS.1104 or Carnobacterium_maltaromaticum_S39_bc39__testmultiplegenomes.RAST.CDS.1102 or Carnobacterium_maltaromaticum_S39_bc39__testmultiplegenomes.RAST.CDS.1687 or Carnobacterium_maltaromaticum_S39_bc39__testmultiplegenomes.RAST.CDS.1688 or Carnobacterium_maltaromaticum_S39_bc39__testmultiplegenomes.RAST.CDS.1103) and Carnobacterium_maltaromaticum_S39_bc39__testmultiplegenomes.RAST.CDS.4591 and Carnobacterium_maltaromaticum_S39_bc39__testmultiplegenomes.RAST.CDS.2703 and Carnobacterium_maltaromaticum_S39_bc39__testmultiplegenomes.RAST.CDS.4605 and (Carnobacterium_maltaromaticum_S39_bc39__testmultiplegenomes.RAST.CDS.810 or Carnobacterium_maltaromaticum_S39_bc39__testmultiplegenomes.RAST.CDS.809) and (Carnobacterium_maltaromaticum_S39_bc39__testmultiplegenomes.RAST.CDS.2593 or Carnobacterium_maltaromaticum_S39_bc39__testmultiplegenomes.RAST.CDS.4620) and (Carnobacterium_maltaromaticum_S39_bc39__testmultiplegenomes.RAST.CDS.1886 or Carnobacterium_maltaromaticum_S39_bc39__testmultiplegenomes.RAST.CDS.1887) and Carnobacterium_maltaromaticum_S39_bc39__testmultiplegenomes.RAST.CDS.4584 and Carnobacterium_maltaromaticum_S39_bc39__testmultiplegenomes.RAST.CDS.4602 and Carnobacterium_maltaromaticum_S39_bc39__testmultiplegenomes.RAST.CDS.2564 and (Carnobacterium_maltaromaticum_S39_bc39__testmultiplegenomes.RAST.CDS.2563 or Carnobacterium_maltaromaticum_S39_bc39__testmultiplegenomes.RAST.CDS.2562 or Carnobacterium_maltaromaticum_S39_bc39__testmultiplegenomes.RAST.CDS.2561) and Carnobacterium_maltaromaticum_S39_bc39__testmultiplegenomes.RAST.CDS.4585 and Carnobacterium_maltaromaticum_S39_bc39__testmultiplegenomes.RAST.CDS.4590 and Carnobacterium_maltaromaticum_S39_bc39__testmultiplegenomes.RAST.CDS.4647 and (Carnobacterium_maltaromaticum_S39_bc39__testmultiplegenomes.RAST.CDS.1565 or Carnobacterium_maltaromaticum_S39_bc39__testmultiplegenomes.RAST.CDS.1563 or Carnobacterium_maltaromaticum_S39_bc39__testmultiplegenomes.RAST.CDS.1566 or Carnobacterium_maltaromaticum_S39_bc39__testmultiplegenomes.RAST.CDS.1564 or Carnobacterium_maltaromaticum_S39_bc39__testmultiplegenomes.RAST.CDS.1562) and Carnobacterium_maltaromaticum_S39_bc39__testmultiplegenomes.RAST.CDS.4569 and Carnobacterium_maltaromaticum_S39_bc39__testmultiplegenomes.RAST.CDS.4671 and Carnobacterium_maltaromaticum_S39_bc39__testmultiplegenomes.RAST.CDS.4596 and Carnobacterium_maltaromaticum_S39_bc39__testmultiplegenomes.RAST.CDS.1909 and Carnobacterium_maltaromaticum_S39_bc39__testmultiplegenomes.RAST.CDS.3520 and Carnobacterium_maltaromaticum_S39_bc39__testmultiplegenomes.RAST.CDS.2583 and (Carnobacterium_maltaromaticum_S39_bc39__testmultiplegenomes.RAST.CDS.4593 or Carnobacterium_maltaromaticum_S39_bc39__testmultiplegenomes.RAST.CDS.4592) and Carnobacterium_maltaromaticum_S39_bc39__testmultiplegenomes.RAST.CDS.207 and (Carnobacterium_maltaromaticum_S39_bc39__testmultiplegenomes.RAST.CDS.4608 or Carnobacterium_maltaromaticum_S39_bc39__testmultiplegenomes.RAST.CDS.4607) and (Carnobacterium_maltaromaticum_S39_bc39__testmultiplegenomes.RAST.CDS.3101 or Carnobacterium_maltaromaticum_S39_bc39__testmultiplegenomes.RAST.CDS.3102) and Carnobacterium_maltaromaticum_S39_bc39__testmultiplegenomes.RAST.CDS.4610 and (Carnobacterium_maltaromaticum_S39_bc39__testmultiplegenomes.RAST.CDS.675 or Carnobacterium_maltaromaticum_S39_bc39__testmultiplegenomes.RAST.CDS.676) and Carnobacterium_maltaromaticum_S39_bc39__testmultiplegenomes.RAST.CDS.4594 and Carnobacterium_maltaromaticum_S39_bc39__testmultiplegenomes.RAST.CDS.4609 and Carnobacterium_maltaromaticum_S39_bc39__testmultiplegenomes.RAST.CDS.2285 and Carnobacterium_maltaromaticum_S39_bc39__testmultiplegenomes.RAST.CDS.3214 and Carnobacterium_maltaromaticum_S39_bc39__testmultiplegenomes.RAST.CDS.1627 and Carnobacterium_maltaromaticum_S39_bc39__testmultiplegenomes.RAST.CDS.4646 and Carnobacterium_maltaromaticum_S39_bc39__testmultiplegenomes.RAST.CDS.2152 and (Carnobacterium_maltaromaticum_S39_bc39__testmultiplegenomes.RAST.CDS.4652 or Carnobacterium_maltaromaticum_S39_bc39__testmultiplegenomes.RAST.CDS.2879 or Carnobacterium_maltaromaticum_S39_bc39__testmultiplegenomes.RAST.CDS.931) and (Carnobacterium_maltaromaticum_S39_bc39__testmultiplegenomes.RAST.CDS.2592 or Carnobacterium_maltaromaticum_S39_bc39__testmultiplegenomes.RAST.CDS.4619) and Carnobacterium_maltaromaticum_S39_bc39__testmultiplegenomes.RAST.CDS.2192 and Carnobacterium_maltaromaticum_S39_bc39__testmultiplegenomes.RAST.CDS.3915 and Carnobacterium_maltaromaticum_S39_bc39__testmultiplegenomes.RAST.CDS.4586 and (Carnobacterium_maltaromaticum_S39_bc39__testmultiplegenomes.RAST.CDS.4675 or Carnobacterium_maltaromaticum_S39_bc39__testmultiplegenomes.RAST.CDS.4674) and (Carnobacterium_maltaromaticum_S39_bc39__testmultiplegenomes.RAST.CDS.2608 or Carnobacterium_maltaromaticum_S39_bc39__testmultiplegenomes.RAST.CDS.2607) and (Carnobacterium_maltaromaticum_S39_bc39__testmultiplegenomes.RAST.CDS.1750 or Carnobacterium_maltaromaticum_S39_bc39__testmultiplegenomes.RAST.CDS.1751) and Carnobacterium_maltaromaticum_S39_bc39__testmultiplegenomes.RAST.CDS.4595 and Carnobacterium_maltaromaticum_S39_bc39__testmultiplegenomes.RAST.CDS.484 and (Carnobacterium_maltaromaticum_S39_bc39__testmultiplegenomes.RAST.CDS.4431 or Carnobacterium_maltaromaticum_S39_bc39__testmultiplegenomes.RAST.CDS.4430 or Carnobacterium_maltaromaticum_S39_bc39__testmultiplegenomes.RAST.CDS.4432) and Carnobacterium_maltaromaticum_S39_bc39__testmultiplegenomes.RAST.CDS.1728 and Carnobacterium_maltaromaticum_S39_bc39__testmultiplegenomes.RAST.CDS.3521 and Carnobacterium_maltaromaticum_S39_bc39__testmultiplegenomes.RAST.CDS.1875 and Carnobacterium_maltaromaticum_S39_bc39__testmultiplegenomes.RAST.CDS.4601 and Carnobacterium_maltaromaticum_S39_bc39__testmultiplegenomes.RAST.CDS.205 and Carnobacterium_maltaromaticum_S39_bc39__testmultiplegenomes.RAST.CDS.4600 and Carnobacterium_maltaromaticum_S39_bc39__testmultiplegenomes.RAST.CDS.4581 and Carnobacterium_maltaromaticum_S39_bc39__testmultiplegenomes.RAST.CDS.4570 and Carnobacterium_maltaromaticum_S39_bc39__testmultiplegenomes.RAST.CDS.3519 and Carnobacterium_maltaromaticum_S39_bc39__testmultiplegenomes.RAST.CDS.203 and Carnobacterium_maltaromaticum_S39_bc39__testmultiplegenomes.RAST.CDS.4604 and Carnobacterium_maltaromaticum_S39_bc39__testmultiplegenomes.RAST.CDS.4606 and Carnobacterium_maltaromaticum_S39_bc39__testmultiplegenomes.RAST.CDS.4612 and Carnobacterium_maltaromaticum_S39_bc39__testmultiplegenomes.RAST.CDS.2070 and (Carnobacterium_maltaromaticum_S39_bc39__testmultiplegenomes.RAST.CDS.932 or Carnobacterium_maltaromaticum_S39_bc39__testmultiplegenomes.RAST.CDS.4597) and Carnobacterium_maltaromaticum_S39_bc39__testmultiplegenomes.RAST.CDS.4598 and Carnobacterium_maltaromaticum_S39_bc39__testmultiplegenomes.RAST.CDS.4603 and Carnobacterium_maltaromaticum_S39_bc39__testmultiplegenomes.RAST.CDS.2051 and Carnobacterium_maltaromaticum_S39_bc39__testmultiplegenomes.RAST.CDS.1694 and Carnobacterium_maltaromaticum_S39_bc39__testmultiplegenomes.RAST.CDS.194 and Carnobacterium_maltaromaticum_S39_bc39__testmultiplegenomes.RAST.CDS.1693 and (Carnobacterium_maltaromaticum_S39_bc39__testmultiplegenomes.RAST.CDS.3099 or Carnobacterium_maltaromaticum_S39_bc39__testmultiplegenomes.RAST.CDS.3098 or Carnobacterium_maltaromaticum_S39_bc39__testmultiplegenomes.RAST.CDS.3100) and Carnobacterium_maltaromaticum_S39_bc39__testmultiplegenomes.RAST.CDS.2169 and Carnobacterium_maltaromaticum_S39_bc39__testmultiplegenomes.RAST.CDS.4611) or Carnobacterium_maltaromaticum_S39_bc39__testmultiplegenomes.RAST.CDS.802 or (Carnobacterium_maltaromaticum_S39_bc39__testmultiplegenomes.RAST.CDS.1984 or Carnobacterium_maltaromaticum_S39_bc39__testmultiplegenomes.RAST.CDS.1985) or Carnobacterium_maltaromaticum_S39_bc39__testmultiplegenomes.RAST.CDS.4648 or Carnobacterium_maltaromaticum_S39_bc39__testmultiplegenomes.RAST.CDS.4645

263. DNA replication (R_rxn13783)
   => dnarep  (cytosol)
   Genes: (Carnobacterium_maltaromaticum_S39_bc39__testmultiplegenomes.RAST.CDS.2685 or Carnobacterium_maltaromaticum_S39_bc39__testmultiplegenomes.RAST.CDS.2686 or Carnobacterium_maltaromaticum_S39_bc39__testmultiplegenomes.RAST.CDS.2683 or Carnobacterium_maltaromaticum_S39_bc39__testmultiplegenomes.RAST.CDS.2687 or Carnobacterium_maltaromaticum_S39_bc39__testmultiplegenomes.RAST.CDS.2684) or (Carnobacterium_maltaromaticum_S39_bc39__testmultiplegenomes.RAST.CDS.196 and Carnobacterium_maltaromaticum_S39_bc39__testmultiplegenomes.RAST.CDS.201 and (Carnobacterium_maltaromaticum_S39_bc39__testmultiplegenomes.RAST.CDS.1686 or Carnobacterium_maltaromaticum_S39_bc39__testmultiplegenomes.RAST.CDS.1685) and (Carnobacterium_maltaromaticum_S39_bc39__testmultiplegenomes.RAST.CDS.4504 or Carnobacterium_maltaromaticum_S39_bc39__testmultiplegenomes.RAST.CDS.4506 or Carnobacterium_maltaromaticum_S39_bc39__testmultiplegenomes.RAST.CDS.4505) and Carnobacterium_maltaromaticum_S39_bc39__testmultiplegenomes.RAST.CDS.4488 and (Carnobacterium_maltaromaticum_S39_bc39__testmultiplegenomes.RAST.CDS.2146 or Carnobacterium_maltaromaticum_S39_bc39__testmultiplegenomes.RAST.CDS.2145 or Carnobacterium_maltaromaticum_S39_bc39__testmultiplegenomes.RAST.CDS.2147 or Carnobacterium_maltaromaticum_S39_bc39__testmultiplegenomes.RAST.CDS.2148 or Carnobacterium_maltaromaticum_S39_bc39__testmultiplegenomes.RAST.CDS.2149) and Carnobacterium_maltaromaticum_S39_bc39__testmultiplegenomes.RAST.CDS.2240 and Carnobacterium_maltaromaticum_S39_bc39__testmultiplegenomes.RAST.CDS.202 and Carnobacterium_maltaromaticum_S39_bc39__testmultiplegenomes.RAST.CDS.2258 and (Carnobacterium_maltaromaticum_S39_bc39__testmultiplegenomes.RAST.CDS.204 or Carnobacterium_maltaromaticum_S39_bc39__testmultiplegenomes.RAST.CDS.1222) and (Carnobacterium_maltaromaticum_S39_bc39__testmultiplegenomes.RAST.CDS.2339 or Carnobacterium_maltaromaticum_S39_bc39__testmultiplegenomes.RAST.CDS.2340 or Carnobacterium_maltaromaticum_S39_bc39__testmultiplegenomes.RAST.CDS.2338 or Carnobacterium_maltaromaticum_S39_bc39__testmultiplegenomes.RAST.CDS.2337) and (Carnobacterium_maltaromaticum_S39_bc39__testmultiplegenomes.RAST.CDS.2050 or Carnobacterium_maltaromaticum_S39_bc39__testmultiplegenomes.RAST.CDS.2048 or Carnobacterium_maltaromaticum_S39_bc39__testmultiplegenomes.RAST.CDS.2049) and Carnobacterium_maltaromaticum_S39_bc39__testmultiplegenomes.RAST.CDS.3914 and Carnobacterium_maltaromaticum_S39_bc39__testmultiplegenomes.RAST.CDS.2241 and Carnobacterium_maltaromaticum_S39_bc39__testmultiplegenomes.RAST.CDS.2225 and Carnobacterium_maltaromaticum_S39_bc39__testmultiplegenomes.RAST.CDS.195 and (Carnobacterium_maltaromaticum_S39_bc39__testmultiplegenomes.RAST.CDS.2186 or Carnobacterium_maltaromaticum_S39_bc39__testmultiplegenomes.RAST.CDS.2185 or Carnobacterium_maltaromaticum_S39_bc39__testmultiplegenomes.RAST.CDS.2184 or Carnobacterium_maltaromaticum_S39_bc39__testmultiplegenomes.RAST.CDS.2183)) or (Carnobacterium_maltaromaticum_S39_bc39__testmultiplegenomes.RAST.CDS.2559 or Carnobacterium_maltaromaticum_S39_bc39__testmultiplegenomes.RAST.CDS.2557 or Carnobacterium_maltaromaticum_S39_bc39__testmultiplegenomes.RAST.CDS.2558)

264. RNA transcription (R_rxn13784)
   => rnatrans  (cytosol)
   Genes: (Carnobacterium_maltaromaticum_S39_bc39__testmultiplegenomes.RAST.CDS.2678 or Carnobacterium_maltaromaticum_S39_bc39__testmultiplegenomes.RAST.CDS.2677 or Carnobacterium_maltaromaticum_S39_bc39__testmultiplegenomes.RAST.CDS.2679) and Carnobacterium_maltaromaticum_S39_bc39__testmultiplegenomes.RAST.CDS.274 and (Carnobacterium_maltaromaticum_S39_bc39__testmultiplegenomes.RAST.CDS.4624 or Carnobacterium_maltaromaticum_S39_bc39__testmultiplegenomes.RAST.CDS.4623) and (Carnobacterium_maltaromaticum_S39_bc39__testmultiplegenomes.RAST.CDS.2826 or Carnobacterium_maltaromaticum_S39_bc39__testmultiplegenomes.RAST.CDS.2827 or Carnobacterium_maltaromaticum_S39_bc39__testmultiplegenomes.RAST.CDS.2825 or Carnobacterium_maltaromaticum_S39_bc39__testmultiplegenomes.RAST.CDS.2556) and (Carnobacterium_maltaromaticum_S39_bc39__testmultiplegenomes.RAST.CDS.2855 or Carnobacterium_maltaromaticum_S39_bc39__testmultiplegenomes.RAST.CDS.276 or Carnobacterium_maltaromaticum_S39_bc39__testmultiplegenomes.RAST.CDS.275) and Carnobacterium_maltaromaticum_S39_bc39__testmultiplegenomes.RAST.CDS.193 and (Carnobacterium_maltaromaticum_S39_bc39__testmultiplegenomes.RAST.CDS.4583 or Carnobacterium_maltaromaticum_S39_bc39__testmultiplegenomes.RAST.CDS.4582) and Carnobacterium_maltaromaticum_S39_bc39__testmultiplegenomes.RAST.CDS.2182 and (Carnobacterium_maltaromaticum_S39_bc39__testmultiplegenomes.RAST.CDS.4623 or Carnobacterium_maltaromaticum_S39_bc39__testmultiplegenomes.RAST.CDS.4624)

265. RXN 13329c (R_rxn23589)
   Ammonium + Glyoxylate => H2O + imogly  (cytosol)
   Genes: unknown gene

266. R_rxn42230, EC 2.5.1.17
   2 ATP + Reduced-Flavoproteins + 2 Cbi(II) <=> 3 H+ + 2 Inorganic triphosphate + 2 Adenosyl cobinamide + Oxidized-Flavoproteins  (cytosol)
   Genes: (Carnobacterium_maltaromaticum_S39_bc39__testmultiplegenomes.RAST.CDS.759 or Carnobacterium_maltaromaticum_S39_bc39__testmultiplegenomes.RAST.CDS.773) or (Carnobacterium_maltaromaticum_S39_bc39__testmultiplegenomes.RAST.CDS.759 or Carnobacterium_maltaromaticum_S39_bc39__testmultiplegenomes.RAST.CDS.773)

267. adenylate kinase Inorganic triphosphate (R_rxn10052)
   AMP + Inorganic triphosphate <=> ADP + Diphosphate  (cytosol)
   Genes: Carnobacterium_maltaromaticum_S39_bc39__testmultiplegenomes.RAST.CDS.4588

268. biotin carboxyl carrier protein carbon dioxide ligase ADP forming (R_rxn06672), EC 6.3.4.14
   ATP + Bicarbonate + Holocarboxylase (biotin covalent bound to Lys residue of apoC) => ADP + Phosphate + H+ + Apocarboxylase (Lys residue)  (cytosol)
   Genes: Carnobacterium_maltaromaticum_S39_bc39__testmultiplegenomes.RAST.CDS.2839 and (Carnobacterium_maltaromaticum_S39_bc39__testmultiplegenomes.RAST.CDS.2842 or Carnobacterium_maltaromaticum_S39_bc39__testmultiplegenomes.RAST.CDS.2841)

269. Acetyl CoA carbon dioxide ligase ADP forming (R_rxn06673), EC 6.4.1.2
   Acetyl-CoA + Apocarboxylase (Lys residue) => Malonyl CoA + Holocarboxylase (biotin covalent bound to Lys residue of apoC)  (cytosol)
   Genes: Carnobacterium_maltaromaticum_S39_bc39__testmultiplegenomes.RAST.CDS.2838 and Carnobacterium_maltaromaticum_S39_bc39__testmultiplegenomes.RAST.CDS.2837